Glycine, serine and threonine metabolism in an organism or community that the file does not name
Subsystem of SRR9274662.asm1 (Gibbons-Lab/2021_microbiome_course_data), a genome-scale metabolic model of an organism or community that the file does not name. It holds 5 reactions and 7 genes.
The model file names no subsystems; reactions are grouped by the subsystem or pathway that their identifiers have in BiGG, VMH, KEGG or MetaCyc, so a group may be only a fragment of its pathway.

1. Glycine-cleavage complex (GCCa), EC 1.4.4.2
   Glycine + H+ + Lipoylprotein S2X => S Aminomethyldihydrolipoylprotein CH6NS2X + CO2  (cytosol)
   Genes: k141_90_228 or (k141_63_27 and k141_90_228) or (k141_35_33 and k141_82_112 and k141_90_228)

2. 2-Oxobutanoate dehydrogenase, cytosolic (OBDHc)
   2-Oxobutanoate + CoA + NAD+ => CO2 + NADH + Propanoyl-CoA  (cytosol)
   Genes: k141_35_33 or k141_90_52

3. SERDA
   L-Serine => 2-aminoprop-2-enoate + H2O + H+  (cytosol)
   Genes: k141_97_9

4. APDH
   2-aminoprop-2-enoate + H2O + H+ => Ammonium + Pyruvate  (cytosol)

5. Serine racemase (SERR), EC 5.1.1.10, 5.1.1.18
   L-Serine <=> D-Serine  (cytosol)
   Genes: k141_80_53